One subsystem of JB_bin_30_pep (JianfengLiu1/Biohydrogen_GEMs_iMeta), a genome-scale metabolic model of an organism or community that the file does not name: 5 reactions and 4 genes.
The model file names no subsystems; reactions are grouped by the subsystem or pathway that their identifiers have in BiGG, VMH, KEGG or MetaCyc, so a group may be only a fragment of its pathway.

- Agmatine + H2O -> N-Carbamoylputrescine + Ammonium in the cytosol. Agmatine deaminase (EC 3.5.3.12), encoded by JB_bin_30_GM000378.
- N-Carbamoylputrescine + 2 H2O + H+ -> Bicarbonate + Ammonium + Putrescine in the cytosol. N-carbamoylputrescine amidohydrolase, encoded by JB_bin_30_GM000379.
- L-Glutamate + H2O + NAD+ <-> 2-Oxoglutarate + 2 H+ + NADH + Ammonia in the cytosol. Glutamate dehydrogenase (NAD) (EC 1.4.1.2, 1.4.1.3, 1.4.1.4), encoded by JB_bin_30_GM000148.
- CO2 + 5,10-Methylenetetrahydrofolate + NADH + Ammonium -> Glycine + NAD+ + 5,6,7,8-Tetrahydrofolate in the cytosol. Glycine cleavage system, cytosol (EC 1.4.4.2, 1.8.1.4, 2.1.2.10), encoded by JB_bin_30_GM000776.
- 2 H+ [periplasm] + 3 Menaquinol 8 [cytosol] + Nitrite [periplasm] -> 2 H2O [periplasm] + 3 Menaquinone 8 [cytosol] + Ammonium [periplasm]. Nitrite Reductase (Menaquinole-8, periplasm), no gene assigned.

Subsystem: Nitrogen metabolism